One subsystem of blankName (saracardoso/Metabolic_Models), a genome-scale metabolic model of Homo sapiens: 37 reactions and 37 genes.

1. MAR03822, EC 1.5.1.12
   1-pyrroline-5-carboxylate + 2 H2O + NAD+ -> glutamate + H+ + NADH  (mitochondria)
   Genes: ALDH4A1

2. MAR03802, EC 1.4.1.3
   AKG + 2 H+ + NADH + NH3 <-> glutamate + H2O + NAD+  (mitochondria)
   Genes: GLUD1 or GLUD2
   Evidence: PMID 11254391, 3377777

3. MAR03827, EC 2.6.1.1
   AKG + aspartate <-> glutamate + OAA  (mitochondria)
   Genes: GOT2
   Evidence: PMID 3207426, 7499788, 7719646

4. MAR04109, EC 2.6.1.2
   AKG + alanine <-> glutamate + pyruvate  (mitochondria)
   Genes: GPT2
   Evidence: PMID 15663181, 2088925, 454616

5. MAR04693, EC 2.6.1.19
   4-aminobutyrate + AKG <-> glutamate + succinate semialdehyde  (mitochondria)
   Genes: ABAT

6. MAR04287, EC 1.2.1.16
   H2O + NADP+ + succinate semialdehyde -> 2 H+ + NADPH + succinate  (mitochondria)
   Genes: LDHA
   Evidence: PMID 4066712, 7814412

7. MAR04285, EC 1.2.1.24, 1.2.1.16
   H2O + NAD+ + succinate semialdehyde -> 2 H+ + NADH + succinate  (mitochondria)
   Genes: ALDH5A1 or KIAA0319
   Evidence: PMID 3190233, 656447, 7616245, 7814412 Closed in the default model.

8. Formation of 4-Hydroxy-Butyrate, EC 2.3.1.9
   H+ + NADH + succinate semialdehyde -> NAD+ + 4-Hydroxy-Butyrate  (mitochondria)
   Evidence: PMID 9553943, 3126356

9. MAR04197, EC 2.6.1.15, 2.6.1.63
   glutamine + pyruvate -> 2-oxoglutaramate + alanine  (mitochondria)
   Genes: AADAT or KYAT3
   Evidence: PMID 12850267, 1296212, 3003500, 4762917, 4797019, 4822504, 5059882

10. MAR04115, EC 3.5.1.3
   2-oxoglutaramate + H2O -> AKG + H+ + NH3  (mitochondria)
   Genes: NIT2
   Evidence: PMID 3003502, 319948, 4436326, 5114531, 894284

11. MAR03804, EC 1.4.1.3
   AKG + 2 H+ + NADPH + NH3 -> glutamate + H2O + NADP+  (mitochondria)
   Genes: GLUD1 or GLUD2
   Evidence: PMID 11254391, 3377777 Closed in the default model.

12. MAR03865, EC 2.6.1.1, 2.6.1.7
   3-sulfinoalanine + AKG + H+ -> 3-sulfinylpyruvic acid + glutamate  (mitochondria)
   Genes: GOT2

13. MAR06780, EC 2.6.1.5, 2.6.1.57, 2.6.1.1
   AKG + tyrosine -> 4-hydroxyphenylpyruvate + glutamate  (mitochondria)
   Genes: GOT2 or TAT Closed in the default model.

14. MAR03862, EC 3.4.19.5
   asparagine + H2O -> aspartate + H+ + NH3  (mitochondria)
   Genes: ASRGL1 or ASPG Closed in the default model.

15. MAR08626
   acetyl-CoA + aspartate -> CoA + H+ + N-acetyl-L-aspartate  (mitochondria)
   Genes: ASPNAT Closed in the default model.

16. MAR03870, EC 1.8.1.7
   GSSG + H+ + NADPH -> 2 GSH + NADP+  (mitochondria)
   Genes: GSR
   Evidence: PMID 10708558, 10781871, 1154381, 12821209, 237922, 3003504, 31912, 4380255, 6170346, 8981046, 9621574

17. MAR03873, EC 6.3.4.16
   2 ATP + CO2 + H2O + NH3 -> 2 ADP + carbamoyl-phosphate + 2 H+ + Pi  (mitochondria)
   Genes: CPS1
   Evidence: PMID 15897806, 175068, 2893372, 3886433, 4347313, 7248316 Closed in the default model.

18. MAR08654, EC 6.3.4.16
   2 ATP + HCO3- + NH3 -> 2 ADP + carbamoyl-phosphate + H+ + Pi  (mitochondria)
   Genes: CPS1 Closed in the default model.

19. MAR03892, EC 3.5.1.2, 3.5.1.38
   glutamine + H2O -> glutamate + H+ + NH3  (mitochondria)
   Genes: GLS
   Evidence: PMID 11015561, 11130979, 17267261, 6704422

20. MAR04118, EC 1.8.1.7
   GSSG + H+ + NADPH -> 2 GSH + NADP+  (cytosol)
   Genes: GSR
   Evidence: PMID 10708558, 10781871, 1154381, 12821209, 237922, 3003504, 31912, 4380255, 6170346, 8981046, 9621574

21. MAR06969, EC 3.5.1.15
   H2O + N-acetyl-L-asparagine -> acetate + asparagine  (cytosol)
   Genes: ASPA or ACY3
   Evidence: PMID 10837925, 8252036 Closed in the default model.

22. MAR04172, EC 3.5.1.1, 3.5.1.38
   asparagine + H2O -> aspartate + H+ + NH3  (cytosol)
   Genes: ASRGL1 or ASPG
   Evidence: PMID 4311065, 4894450 Closed in the default model.

23. MAR03811, EC 6.3.4.5
   aspartate + ATP + citrulline -> AMP + argininosuccinate + H+ + PPi  (cytosol)
   Genes: ASS1
   Evidence: PMID 12055339, 518841, 6194510, 650761, 652976, 7776957 Closed in the default model.

24. MAR03813, EC 4.3.2.1
   arginine + fumarate <-> argininosuccinate  (cytosol)
   Genes: ASL or CRCP
   Evidence: PMID 11092456, 12055339

25. MAR03829, EC 2.6.1.1
   AKG + aspartate <-> glutamate + OAA  (cytosol)
   Genes: GOT1 or GOT1L1
   Evidence: PMID 3207426, 7499788, 7719646

26. MAR03890, EC 6.3.1.2
   ATP + glutamate + NH3 -> ADP + glutamine + Pi  (cytosol)
   Genes: GLUL or LGSN
   Evidence: PMID 11080211, 1356223, 14583610, 16213501, 7595668, 8838581, 9053810

27. MAR09802, EC 3.5.1.2, 3.5.1.38
   glutamine + H2O -> glutamate + H+ + NH3  (cytosol)
   Genes: GLS2
   Evidence: PMID 11015561, 11130979, 17267261, 6704422

28. MAR04690, EC 4.1.1.15
   glutamate + H+ -> 4-aminobutyrate + CO2  (cytosol)
   Genes: GAD1 or GAD2 Closed in the default model.

29. MAR06970, EC 2.6.1.2
   (S)-2-aminobutanoate + AKG <-> 2-oxobutyrate + glutamate  (cytosol)
   Genes: GPT
   Evidence: PMID 6820415

30. MAR03903, EC 6.3.5.4
   aspartate + ATP + glutamine + H2O -> AMP + asparagine + glutamate + H+ + PPi  (cytosol)
   Genes: ASNS
   Evidence: PMID 4216348 Closed in the default model.

31. MAR04196, EC 2.6.1.15, 2.6.1.63
   glutamine + pyruvate -> 2-oxoglutaramate + alanine  (cytosol)
   Genes: KYAT1
   Evidence: PMID 12850267, 1296212, 3003500, 4762917, 4797019, 4822504, 5059882

32. MAR04114, EC 3.5.1.3
   2-oxoglutaramate + H2O -> AKG + H+ + NH3  (cytosol)
   Genes: NIT2
   Evidence: PMID 3003502, 319948, 4436326, 5114531, 894284

33. MAR03899, EC 2.6.1.2
   AKG + alanine -> glutamate + pyruvate  (cytosol)
   Genes: GPT
   Evidence: PMID 15663181, 2088925, 454616 Closed in the default model.

34. MAR07642
   D-alanine <-> alanine  (cytosol)
   Genes: PLPBP

35. MAR03831, EC 4.3.1.1
   aspartate -> fumarate + H+ + NH3  (cytosol)
   Genes: FH

36. MAR07641, EC 1.4.3.1
   D-aspartate + H2O + O2 -> H+ + H2O2 + NH3 + OAA  (peroxisome)
   Genes: DDO

37. MAR08628, EC 3.5.1.15
   H2O + N-acetyl-L-aspartate -> acetate + aspartate  (cytosol)
   Genes: ASPA or ACY3 Closed in the default model.

Subsystem: Alanine, aspartate and glutamate metabolism